A KEGG organism pathway
Organism: Streptomyces viridosporus (Prokaryotes > Bacteria > Actinomycetota > Streptomyces) (part 1 of 3)
Derived from the reference map by orthology, which does not show that the pathway is active here.

## Reaction sequence 1
Step 1: Pyruvate <=> (S)-2-Acetolactate. (S)-2-Acetolactate + CO2 <=> 2 Pyruvate (R00226, EC 2.2.1.6). Catalysed by acetolactate synthase I/II/III large subunit: CP969_14955, CP969_26655; acetolactate synthase I/III small subunit: ilvN (CP969_26660).
Step 2: (S)-2-Acetolactate <=> 3-Hydroxy-3-methyl-2-oxobutanoic acid (R05071, EC 1.1.1.86). Catalysed by ketol-acid reductoisomerase: ilvC (CP969_26665).
Step 3: 3-Hydroxy-3-methyl-2-oxobutanoic acid <=> (R)-2,3-Dihydroxy-3-methylbutanoate. (R)-2,3-Dihydroxy-3-methylbutanoate + NADP+ <=> 3-Hydroxy-3-methyl-2-oxobutanoic acid + NADPH + H+ (R04440, EC 1.1.1.86). Catalysed by ketol-acid reductoisomerase: ilvC.
  Alternative to steps 2-3: (S)-2-Acetolactate => (R)-2,3-Dihydroxy-3-methylbutanoate. (R)-2,3-Dihydroxy-3-methylbutanoate + NADP+ <=> (S)-2-Acetolactate + NADPH + H+ (R04439, EC 1.1.1.86). Catalysed by ketol-acid reductoisomerase: ilvC.
Step 4: (R)-2,3-Dihydroxy-3-methylbutanoate <=> 3-Methyl-2-oxobutanoic acid. (R)-2,3-Dihydroxy-3-methylbutanoate <=> 3-Methyl-2-oxobutanoic acid + H2O (R04441, EC 4.2.1.9). Catalysed by dihydroxy-acid dehydratase: CP969_22010.
Step 5: 3-Methyl-2-oxobutanoic acid <=> L-Valine. L-Valine + 2-Oxoglutarate <=> 3-Methyl-2-oxobutanoic acid + L-Glutamate (R01214, EC 2.6.1.42). Catalysed by branched-chain amino acid aminotransferase: CP969_08680, CP969_26705.
Step 6: New starting compound: 2-Oxobutanoate <=> (S)-2-Aceto-2-hydroxybutanoate. Pyruvate + 2-Oxobutanoate <=> (S)-2-Aceto-2-hydroxybutanoate + CO2 (R08648, EC 2.2.1.6). Catalysed by acetolactate synthase I/II/III large subunit: CP969_14955, CP969_26655; acetolactate synthase I/III small subunit: ilvN.
Step 7: (S)-2-Aceto-2-hydroxybutanoate <=> (R)-3-Hydroxy-3-methyl-2-oxopentanoate (R05069, EC 1.1.1.86). Catalysed by ketol-acid reductoisomerase: ilvC.
Step 8: (R)-3-Hydroxy-3-methyl-2-oxopentanoate <=> (R)-2,3-Dihydroxy-3-methylpentanoate. (R)-2,3-Dihydroxy-3-methylpentanoate + NADP+ <=> (R)-3-Hydroxy-3-methyl-2-oxopentanoate + NADPH + H+ (R05068, EC 1.1.1.86). Catalysed by ketol-acid reductoisomerase: ilvC.
Step 9: (R)-2,3-Dihydroxy-3-methylpentanoate <=> (S)-3-Methyl-2-oxopentanoic acid. (R)-2,3-Dihydroxy-3-methylpentanoate <=> (S)-3-Methyl-2-oxopentanoic acid + H2O (R05070, EC 4.2.1.9). Catalysed by dihydroxy-acid dehydratase: CP969_22010.
Step 10: (S)-3-Methyl-2-oxopentanoic acid <=> L-Isoleucine. L-Isoleucine + 2-Oxoglutarate <=> (S)-3-Methyl-2-oxopentanoic acid + L-Glutamate (R02199, EC 2.6.1.42). Catalysed by branched-chain amino acid aminotransferase: CP969_08680, CP969_26705.

## Reaction sequence 2
Step 1: 5-Phospho-alpha-D-ribose 1-diphosphate <=> 1-(5-Phospho-D-ribosyl)-ATP. 1-(5-Phospho-D-ribosyl)-ATP + Diphosphate <=> ATP + 5-Phospho-alpha-D-ribose 1-diphosphate (R01071, EC 2.4.2.17). Catalysed by ATP phosphoribosyltransferase: CP969_08165.
Step 2: 1-(5-Phospho-D-ribosyl)-ATP <=> Phosphoribosyl-AMP. 1-(5-Phospho-D-ribosyl)-ATP + H2O <=> Phosphoribosyl-AMP + Diphosphate (R04035, EC 3.6.1.31). Catalysed by phosphoribosyl-ATP pyrophosphohydrolase: CP969_08170.
Step 3: Phosphoribosyl-AMP <=> 5-(5-Phospho-D-ribosylaminoformimino)-1-(5-phosphoribosyl)-imidazole-4-carboxamide. Phosphoribosyl-AMP + H2O <=> 5-(5-Phospho-D-ribosylaminoformimino)-1-(5-phosphoribosyl)-imidazole-4-carboxamide (R04037, EC 3.5.4.19). Catalysed by phosphoribosyl-AMP cyclohydrolase: hisI (CP969_11310).
Step 4: 5-(5-Phospho-D-ribosylaminoformimino)-1-(5-phosphoribosyl)-imidazole-4-carboxamide <=> N-(5'-Phospho-D-1'-ribulosylformimino)-5-amino-1-(5''-phospho-D-ribosyl)-4-imidazolecarboxamide (R04640, EC 5.3.1.16). Catalysed by phosphoribosyl isomerase A: priA (CP969_11335).
Step 5: N-(5'-Phospho-D-1'-ribulosylformimino)-5-amino-1-(5''-phospho-D-ribosyl)-4-imidazolecarboxamide <=> D-erythro-1-(Imidazol-4-yl)glycerol 3-phosphate. N-(5'-Phospho-D-1'-ribulosylformimino)-5-amino-1-(5''-phospho-D-ribosyl)-4-imidazolecarboxamide + L-Glutamine <=> D-erythro-1-(Imidazol-4-yl)glycerol 3-phosphate + 1-(5'-Phosphoribosyl)-5-amino-4-imidazolecarboxamide + L-Glutamate (R04558, EC 4.3.2.10). Catalysed by imidazole glycerol-phosphate synthase subunit HisF: hisF (CP969_11325); imidazole glycerol-phosphate synthase subunit HisH: hisH (CP969_11340).
Step 6: D-erythro-1-(Imidazol-4-yl)glycerol 3-phosphate <=> 3-(Imidazol-4-yl)-2-oxopropyl phosphate. D-erythro-1-(Imidazol-4-yl)glycerol 3-phosphate <=> 3-(Imidazol-4-yl)-2-oxopropyl phosphate + H2O (R03457, EC 4.2.1.19). Catalysed by imidazoleglycerol-phosphate dehydratase: hisB (CP969_11345).
Step 7: 3-(Imidazol-4-yl)-2-oxopropyl phosphate <=> L-Histidinol phosphate. L-Histidinol phosphate + 2-Oxoglutarate <=> 3-(Imidazol-4-yl)-2-oxopropyl phosphate + L-Glutamate (R03243, EC 2.6.1.9). Catalysed by histidinol-phosphate aminotransferase: CP969_03750, CP969_10340, CP969_11350, hisC (CP969_19635).
Step 8: L-Histidinol phosphate <=> L-Histidinol. L-Histidinol phosphate + H2O <=> L-Histidinol + Orthophosphate (R03013, EC 3.1.3.15). Catalysed by histidinol-phosphatase: hisN (CP969_25470).
Step 9: L-Histidinol <=> L-Histidinal. L-Histidinol + NAD+ <=> L-Histidinal + NADH + H+ (R03012, EC 1.1.1.23). Catalysed by histidinol dehydrogenase: hisD (CP969_11355).
Step 10: L-Histidinal <=> L-Histidine. L-Histidinal + H2O + NAD+ <=> L-Histidine + NADH + H+ (R01163, EC 1.1.1.23). Catalysed by histidinol dehydrogenase: hisD.

## Reaction sequence 3
Step 1: L-Glutamate <=> L-Glutamyl-tRNA(Glu). tRNA(Glu) + L-Glutamate + ATP <=> L-Glutamyl-tRNA(Glu) + Diphosphate + AMP (R05578, EC 6.1.1.17). Catalysed by glutamyl-tRNA synthetase: CP969_26795.
Step 2: L-Glutamyl-tRNA(Glu) <=> (S)-4-Amino-5-oxopentanoate. L-Glutamyl-tRNA(Glu) + NADPH + H+ <=> (S)-4-Amino-5-oxopentanoate + tRNA(Glu) + NADP+ (R04109, EC 1.2.1.70). Catalysed by glutamyl-tRNA reductase: CP969_22150.
Step 3: (S)-4-Amino-5-oxopentanoate <=> 5-Aminolevulinate. 5-Aminolevulinate <=> (S)-4-Amino-5-oxopentanoate (R02272, EC 5.4.3.8). Catalysed by glutamate-1-semialdehyde 2,1-aminomutase: hemL (CP969_22380).
Step 4: 5-Aminolevulinate <=> Porphobilinogen. 2 5-Aminolevulinate <=> Porphobilinogen + 2 H2O (R00036, EC 4.2.1.24). Catalysed by porphobilinogen synthase: hemB (CP969_22225).
Step 5: Porphobilinogen <=> Hydroxymethylbilane. 4 Porphobilinogen + H2O <=> Hydroxymethylbilane + 4 Ammonia (R00084, EC 2.5.1.61). Catalysed by hydroxymethylbilane synthase: CP969_22155.
Step 6: Hydroxymethylbilane <=> Uroporphyrinogen III. Hydroxymethylbilane <=> Uroporphyrinogen III + H2O (R03165, EC 4.2.1.75). Catalysed by uroporphyrinogen-III synthase: CP969_15940; uroporphyrinogen III methyltransferase / synthase: CP969_22160.
Step 7: Uroporphyrinogen III <=> Coproporphyrinogen III. Uroporphyrinogen III <=> Coproporphyrinogen III + 4 CO2 (R03197, EC 4.1.1.37). Catalysed by uroporphyrinogen decarboxylase: hemE (CP969_29155).
Step 8: Coproporphyrinogen III <=> Protoporphyrinogen IX. Coproporphyrinogen III + 2 S-Adenosyl-L-methionine <=> Protoporphyrinogen IX + 2 CO2 + 2 L-Methionine + 2 5'-Deoxyadenosine (R06895, EC 1.3.98.3). Catalysed by oxygen-independent coproporphyrinogen III oxidase: CP969_04970.
Step 9: Protoporphyrinogen IX <=> Protoporphyrin. Protoporphyrinogen IX + 3 Oxygen <=> Protoporphyrin + 3 Hydrogen peroxide (R03222, EC 1.3.3.4). Catalysed by protoporphyrinogen/coproporphyrinogen III oxidase: hemG (CP969_29185).
Step 10: Protoporphyrin <=> Heme. Protoporphyrin + Fe2+ <=> Heme + 2 H+ (R00310, EC 4.98.1.1). Catalysed by protoporphyrin/coproporphyrin ferrochelatase: CP969_28205.

## Reaction sequence 4
Step 1: D-Glyceraldehyde 3-phosphate + Pyruvate <=> 1-Deoxy-D-xylulose 5-phosphate. Pyruvate + D-Glyceraldehyde 3-phosphate <=> 1-Deoxy-D-xylulose 5-phosphate + CO2 (R05636, EC 2.2.1.7). Catalysed by 1-deoxy-D-xylulose-5-phosphate synthase: dxs (CP969_29040), dxs (CP969_32335).
Step 2: 1-Deoxy-D-xylulose 5-phosphate <=> 2-C-Methyl-D-erythritol 4-phosphate. 2-C-Methyl-D-erythritol 4-phosphate + NADP+ <=> 1-Deoxy-D-xylulose 5-phosphate + NADPH + H+ (R05688, EC 1.1.1.267). Catalysed by 1-deoxy-D-xylulose-5-phosphate reductoisomerase: CP969_27360.
Step 3: 2-C-Methyl-D-erythritol 4-phosphate <=> 4-(Cytidine 5'-diphospho)-2-C-methyl-D-erythritol. 2-C-Methyl-D-erythritol 4-phosphate + CTP <=> 4-(Cytidine 5'-diphospho)-2-C-methyl-D-erythritol + Diphosphate (R05633, EC 2.7.7.60). Catalysed by 2-C-methyl-D-erythritol 4-phosphate cytidylyltransferase: CP969_18350.
Step 4: 4-(Cytidine 5'-diphospho)-2-C-methyl-D-erythritol <=> 2-Phospho-4-(cytidine 5'-diphospho)-2-C-methyl-D-erythritol. 4-(Cytidine 5'-diphospho)-2-C-methyl-D-erythritol + ATP <=> 2-Phospho-4-(cytidine 5'-diphospho)-2-C-methyl-D-erythritol + ADP (R05634, EC 2.7.1.148). Catalysed by 4-diphosphocytidyl-2-C-methyl-D-erythritol kinase: CP969_16880.
Step 5: 2-Phospho-4-(cytidine 5'-diphospho)-2-C-methyl-D-erythritol <=> 2-C-Methyl-D-erythritol 2,4-cyclodiphosphate. 2-Phospho-4-(cytidine 5'-diphospho)-2-C-methyl-D-erythritol <=> 2-C-Methyl-D-erythritol 2,4-cyclodiphosphate + CMP (R05637, EC 4.6.1.12). Catalysed by 2-C-methyl-D-erythritol 2,4-cyclodiphosphate synthase: CP969_18345.
Step 6: 2-C-Methyl-D-erythritol 2,4-cyclodiphosphate <=> 1-Hydroxy-2-methyl-2-butenyl 4-diphosphate. 2-C-Methyl-D-erythritol 2,4-cyclodiphosphate + 2 Reduced ferredoxin <=> 1-Hydroxy-2-methyl-2-butenyl 4-diphosphate + H2O + 2 Oxidized ferredoxin (R08689, EC 1.17.7.1). Catalysed by (E)-4-hydroxy-3-methylbut-2-enyl-diphosphate synthase: CP969_27370, CP969_32330. Alternatively: 1-Hydroxy-2-methyl-2-butenyl 4-diphosphate + H2O + Oxidized flavodoxin <=> 2-C-Methyl-D-erythritol 2,4-cyclodiphosphate + Reduced flavodoxin (R10859, EC 1.17.7.3). Catalysed by (E)-4-hydroxy-3-methylbut-2-enyl-diphosphate synthase: CP969_27370, CP969_32330.
Step 7: 1-Hydroxy-2-methyl-2-butenyl 4-diphosphate <=> Isopentenyl diphosphate. 1-Hydroxy-2-methyl-2-butenyl 4-diphosphate + 2 Reduced ferredoxin + 2 H+ <=> Isopentenyl diphosphate + 2 Oxidized ferredoxin + H2O (R05884, EC 1.17.7.4). Catalysed by 4-hydroxy-3-methylbut-2-en-1-yl diphosphate reductase: CP969_24815.
Step 8: Isopentenyl diphosphate <=> Dimethylallyl diphosphate (R01123, EC 5.3.3.2). Catalysed by isopentenyl-diphosphate Delta-isomerase: CP969_32245.

## Reaction sequence 5
Step 1: L-Glutamyl-tRNA(Glu) <=> (S)-4-Amino-5-oxopentanoate. Reaction R04109 (CP969_22150), as in step 2 of reaction sequence 3.
Step 2: (S)-4-Amino-5-oxopentanoate <=> 5-Aminolevulinate. Reaction R02272 (hemL), as in step 3 of reaction sequence 3.
Step 3: 5-Aminolevulinate <=> Porphobilinogen. Reaction R00036 (hemB), as in step 4 of reaction sequence 3.
Step 4: Porphobilinogen <=> Hydroxymethylbilane. Reaction R00084 (CP969_22155), as in step 5 of reaction sequence 3.
Step 5: Hydroxymethylbilane <=> Uroporphyrinogen III. Reaction R03165 (CP969_15940, CP969_22160), as in step 6 of reaction sequence 3.
Step 6: Uroporphyrinogen III <=> Precorrin 2. 2 S-Adenosyl-L-methionine + Uroporphyrinogen III <=> 2 S-Adenosyl-L-homocysteine + Precorrin 2 (R03194, EC 2.1.1.107). Catalysed by uroporphyrin-III C-methyltransferase / precorrin-2 dehydrogenase / sirohydrochlorin ferrochelatase: cobA (CP969_08745); uroporphyrinogen III methyltransferase / synthase: CP969_22160.
Step 7: Precorrin 2 <=> Sirohydrochlorin. Precorrin 2 + NAD+ <=> Sirohydrochlorin + NADH + H+ (R03947, EC 1.3.1.76). Catalysed by uroporphyrin-III C-methyltransferase / precorrin-2 dehydrogenase / sirohydrochlorin ferrochelatase: cobA.
Step 8: Sirohydrochlorin <=> Siroheme. Siroheme + 2 H+ <=> Fe2+ + Sirohydrochlorin (R02864, EC 4.99.1.4). Catalysed by uroporphyrin-III C-methyltransferase / precorrin-2 dehydrogenase / sirohydrochlorin ferrochelatase: cobA.

## Reaction sequence 6
Step 1: L-Aspartate <=> 4-Phospho-L-aspartate. ATP + L-Aspartate <=> ADP + 4-Phospho-L-aspartate (R00480, EC 2.7.2.4). Catalysed by aspartate kinase: CP969_21195.
Step 2: 4-Phospho-L-aspartate <=> L-Aspartate 4-semialdehyde. L-Aspartate 4-semialdehyde + Orthophosphate + NADP+ <=> 4-Phospho-L-aspartate + NADPH + H+ (R02291, EC 1.2.1.11). Catalysed by aspartate-semialdehyde dehydrogenase: CP969_14360, CP969_21200.
Step 3: L-Aspartate 4-semialdehyde <=> L-Homoserine. L-Homoserine + NAD+ <=> L-Aspartate 4-semialdehyde + NADH + H+ (R01773, EC 1.1.1.3). Catalysed by homoserine dehydrogenase: CP969_25925. Alternatively: L-Homoserine + NADP+ <=> L-Aspartate 4-semialdehyde + NADPH + H+ (R01775, EC 1.1.1.3). Catalysed by homoserine dehydrogenase: CP969_25925.
Step 4: L-Homoserine <=> O-Phospho-L-homoserine. ATP + L-Homoserine <=> ADP + O-Phospho-L-homoserine (R01771, EC 2.7.1.39). Catalysed by homoserine kinase: CP969_25935.
Step 5: O-Phospho-L-homoserine <=> L-Threonine. O-Phospho-L-homoserine + H2O <=> L-Threonine + Orthophosphate (R01466, EC 4.2.3.1). Catalysed by threonine synthase: CP969_18185, CP969_25930.

## Reaction sequence 7 (genes listed for only part of it)
Step 1: Geranylgeranyl diphosphate <=> Prephytoene diphosphate. 2 Geranylgeranyl diphosphate <=> Diphosphate + Prephytoene diphosphate (R02065, EC 2.5.1.32). Catalysed by 15-cis-phytoene synthase: CP969_05055, hpnD (CP969_32300).
Step 2: Prephytoene diphosphate <=> 15-cis-Phytoene. Prephytoene diphosphate <=> Diphosphate + 15-cis-Phytoene (R04218, EC 2.5.1.32). Catalysed by 15-cis-phytoene synthase: CP969_05055, hpnD.
Step 3: 15-cis-Phytoene <=> 15,9'-dicis-Phytofluene. Reaction R09653. No gene is listed for this step.
Step 4: 15,9'-dicis-Phytofluene <=> 9,15,9'-tricis-zeta-Carotene. Reaction R09654. No gene is listed for this step.
Step 5: 9,15,9'-tricis-zeta-Carotene <=> 9,9'-dicis-zeta-Carotene. Reaction R09655. No gene is listed for this step.
Step 6: 9,9'-dicis-zeta-Carotene <=> 7,9,9'-tricis-Neurosporene. Reaction R09656. No gene is listed for this step.
Step 7: 7,9,9'-tricis-Neurosporene <=> 7,9,7',9'-tetracis-Lycopene. Reaction R09658. No gene is listed for this step.
Step 8: 7,9,7',9'-tetracis-Lycopene <=> Lycopene. Reaction R07512. No gene is listed for this step.
Step 9: From the product of step 2: 15-cis-Phytoene <=> all-trans-Phytofluene. 15-cis-Phytoene + Acceptor <=> all-trans-Phytofluene + Reduced acceptor (R09692, EC 1.3.99.28, 1.3.99.29, 1.3.99.31). Catalysed by phytoene desaturase: crtI (CP969_05050).
Step 10: all-trans-Phytofluene <=> all-trans-zeta-Carotene. all-trans-Phytofluene + Acceptor <=> all-trans-zeta-Carotene + Reduced acceptor (R04787, EC 1.3.99.28, 1.3.99.29, 1.3.99.31). Catalysed by phytoene desaturase: crtI.
Step 11: all-trans-zeta-Carotene <=> all-trans-Neurosporene. all-trans-zeta-Carotene + Reduced acceptor + Oxygen <=> all-trans-Neurosporene + 2 H2O + Acceptor (R04798, EC 1.3.99.26, 1.3.99.28, 1.3.99.31). Catalysed by phytoene desaturase: crtI.
Step 12: all-trans-Neurosporene <=> Lycopene. all-trans-Neurosporene + Reduced acceptor + Oxygen <=> Lycopene + Acceptor + 2 H2O (R04800, EC 1.3.99.26, 1.3.99.31). Catalysed by phytoene desaturase: crtI.

## Reaction sequence 8
Step 1: Ammonia <=> L-Glutamine. ATP + L-Glutamate + Ammonia <=> ADP + Orthophosphate + L-Glutamine (R00253, EC 6.3.1.2). Catalysed by glutamine synthetase: CP969_09035, glnA (CP969_12085), CP969_12120, glnA (CP969_12290), CP969_21140, CP969_32490.
Step 2: L-Glutamine <=> Carbamoyl phosphate. 2 ATP + L-Glutamine + HCO3- + H2O <=> 2 ADP + Orthophosphate + L-Glutamate + Carbamoyl phosphate (R00575, EC 6.3.5.5). Catalysed by carbamoyl-phosphate synthase large subunit: CP969_08350; carbamoyl-phosphate synthase small subunit: CP969_08355.
Step 3: Carbamoyl phosphate <=> L-Citrulline. Carbamoyl phosphate + L-Ornithine <=> Orthophosphate + L-Citrulline (R01398, EC 2.1.3.3). Catalysed by ornithine carbamoyltransferase: argF (CP969_28640).
Step 4: L-Citrulline <=> N-(L-Arginino)succinate. ATP + L-Citrulline + L-Aspartate <=> AMP + Diphosphate + N-(L-Arginino)succinate (R01954, EC 6.3.4.5). Catalysed by argininosuccinate synthase: CP969_08840.
Step 5: N-(L-Arginino)succinate <=> L-Arginine. N-(L-Arginino)succinate <=> Fumarate + L-Arginine (R01086, EC 4.3.2.1). Catalysed by argininosuccinate lyase: argH (CP969_08835).
Step 6: L-Arginine <=> CO2 + Ammonia. L-Arginine + 2 H2O <=> L-Ornithine + CO2 + 2 Ammonia (R13308, EC 3.5.3.27). Catalysed by arginine dihydrolase: CP969_07260.

## Reaction sequence 9
Step 1: 3-Methyl-2-oxobutanoic acid + Acetyl-CoA <=> alpha-Isopropylmalate. alpha-Isopropylmalate + CoA <=> Acetyl-CoA + 3-Methyl-2-oxobutanoic acid + H2O (R01213, EC 2.3.3.13). Catalysed by 2-isopropylmalate synthase: leuA (CP969_13750), CP969_26710.
Step 2: alpha-Isopropylmalate <=> (2R,3S)-3-Isopropylmalate. alpha-Isopropylmalate <=> 2-Isopropylmaleate + H2O (R03968, EC 4.2.1.33). Catalysed by 3-isopropylmalate/(R)-2-methylmalate dehydratase large subunit: leuC (CP969_26840); 3-isopropylmalate/(R)-2-methylmalate dehydratase small subunit: leuD (CP969_26845). Then: (2R,3S)-3-Isopropylmalate <=> 2-Isopropylmaleate + H2O (R04001, EC 4.2.1.33). Catalysed by 3-isopropylmalate/(R)-2-methylmalate dehydratase large subunit: leuC; 3-isopropylmalate/(R)-2-methylmalate dehydratase small subunit: leuD.
Step 3: (2R,3S)-3-Isopropylmalate => 4-Methyl-2-oxopentanoate. (2R,3S)-3-Isopropylmalate + NAD+ <=> (2S)-2-Isopropyl-3-oxosuccinate + NADH + H+ (R04426, EC 1.1.1.85). Catalysed by 3-isopropylmalate dehydrogenase: CP969_26700. Then: 4-Methyl-2-oxopentanoate + CO2 <=> (2S)-2-Isopropyl-3-oxosuccinate (R01652). Non-enzymatic.

## Reaction sequence 10
Step 1: D-Glucose 1-phosphate <=> dTDP-glucose. dTTP + D-Glucose 1-phosphate <=> Diphosphate + dTDP-glucose (R02328, EC 2.7.7.24). Catalysed by glucose-1-phosphate thymidylyltransferase: CP969_14105.
Step 2: dTDP-glucose <=> dTDP-4-oxo-6-deoxy-D-glucose. dTDP-glucose <=> dTDP-4-oxo-6-deoxy-D-glucose + H2O (R06513, EC 4.2.1.46). Catalysed by dTDP-glucose 4,6-dehydratase: CP969_05235, rfbB (CP969_14100), CP969_20695.
Step 3: dTDP-4-oxo-6-deoxy-D-glucose <=> dTDP-4-dehydro-beta-L-rhamnose (R06514, EC 5.1.3.13). Catalysed by dTDP-4-dehydrorhamnose 3,5-epimerase: rfbC (CP969_14085).
Step 4: dTDP-4-dehydro-beta-L-rhamnose <=> dTDP-L-rhamnose. dTDP-L-rhamnose + NADP+ <=> dTDP-4-dehydro-beta-L-rhamnose + NADPH + H+ (R02777, EC 1.1.1.133). Catalysed by dTDP-4-dehydrorhamnose reductase: rfbD (CP969_14095), CP969_30815.

## Reaction sequence 11
Step 1: Dimethylallyl diphosphate + Isopentenyl diphosphate <=> Geranyl diphosphate. Dimethylallyl diphosphate + Isopentenyl diphosphate <=> Diphosphate + Geranyl diphosphate (R01658, EC 2.5.1.1). Catalysed by geranylgeranyl diphosphate synthase, type I: CP969_05045, CP969_05600, CP969_25655, CP969_32310; geranylgeranyl diphosphate synthase, type II: CP969_30855.
Step 2: Geranyl diphosphate + Isopentenyl diphosphate <=> trans,trans-Farnesyl diphosphate. Geranyl diphosphate + Isopentenyl diphosphate <=> Diphosphate + trans,trans-Farnesyl diphosphate (R02003, EC 2.5.1.10). Catalysed by geranylgeranyl diphosphate synthase, type I: CP969_05045, CP969_05600, CP969_25655, CP969_32310; geranylgeranyl diphosphate synthase, type II: CP969_30855.
Step 3: trans,trans-Farnesyl diphosphate + Isopentenyl diphosphate <=> Geranylgeranyl diphosphate. trans,trans-Farnesyl diphosphate + Isopentenyl diphosphate <=> Diphosphate + Geranylgeranyl diphosphate (R02061, EC 2.5.1.29). Catalysed by geranylgeranyl diphosphate synthase, type I: CP969_05045, CP969_05600, CP969_25655, CP969_32310; geranylgeranyl diphosphate synthase, type II: CP969_30855.

## Reaction sequence 12
Step 1: D-Glucose 6-phosphate <=> 3-Dehydro-D-glucose 6-phosphate. D-Glucose 6-phosphate + NAD+ <=> 3-Dehydro-D-glucose 6-phosphate + NADH + H+ (R10519, EC 1.1.1.361). Catalysed by glucose-6-phosphate 3-dehydrogenase: CP969_03720.
Step 2: 3-Dehydro-D-glucose 6-phosphate <=> Kanosamine 6-phosphate. Kanosamine 6-phosphate + 2-Oxoglutarate <=> 3-Dehydro-D-glucose 6-phosphate + L-Glutamate (R10698, EC 2.6.1.104). Catalysed by 3-dehydro-glucose-6-phosphate---glutamate transaminase: CP969_03730.
Step 3: Kanosamine 6-phosphate <=> Kanosamine. Kanosamine 6-phosphate + H2O <=> Kanosamine + Orthophosphate (R10547, EC 3.1.3.92). Catalysed by kanosamine-6-phosphate phosphatase: CP969_03725.

## Reaction sequence 13 (genes listed for only part of it)
Step 1: L-Aspartate <=> 4-Phospho-L-aspartate. Reaction R00480 (CP969_21195), as in step 1 of reaction sequence 6.
Step 2: 4-Phospho-L-aspartate <=> L-Aspartate 4-semialdehyde. Reaction R02291 (CP969_14360, CP969_21200), as in step 2 of reaction sequence 6.
Step 3: L-Aspartate 4-semialdehyde <=> (2S,4S)-4-Hydroxy-2,3,4,5-tetrahydrodipicolinate. L-Aspartate 4-semialdehyde + Pyruvate <=> (2S,4S)-4-Hydroxy-2,3,4,5-tetrahydrodipicolinate + H2O (R10147, EC 4.3.3.7). Catalysed by 4-hydroxy-tetrahydrodipicolinate synthase: CP969_10500, dapA (CP969_10600), dapA (CP969_27590), CP969_30760.
Step 4: (2S,4S)-4-Hydroxy-2,3,4,5-tetrahydrodipicolinate <=> 2,3,4,5-Tetrahydrodipicolinate. 2,3,4,5-Tetrahydrodipicolinate + NAD+ + H2O <=> (2S,4S)-4-Hydroxy-2,3,4,5-tetrahydrodipicolinate + NADH + H+ (R04198, EC 1.17.1.8). Catalysed by 4-hydroxy-tetrahydrodipicolinate reductase: CP969_27565. Alternatively: 2,3,4,5-Tetrahydrodipicolinate + NADP+ + H2O <=> (2S,4S)-4-Hydroxy-2,3,4,5-tetrahydrodipicolinate + NADPH + H+ (R04199, EC 1.17.1.8). Catalysed by 4-hydroxy-tetrahydrodipicolinate reductase: CP969_27565.
Step 5: 2,3,4,5-Tetrahydrodipicolinate <=> LL-2,6-Diaminoheptanedioate. Reaction R07613. No gene is listed for this step.
Step 6: LL-2,6-Diaminoheptanedioate <=> meso-2,6-Diaminoheptanedioate (R02735, EC 5.1.1.7). Catalysed by diaminopimelate epimerase: CP969_27825.
Step 7: meso-2,6-Diaminoheptanedioate <=> L-Lysine. meso-2,6-Diaminoheptanedioate <=> L-Lysine + CO2 (R00451, EC 4.1.1.20). Catalysed by diaminopimelate decarboxylase: CP969_16515, lysA (CP969_25920).

## Reaction sequence 14 (genes listed for only part of it)
Step 1: Phosphoenolpyruvate + D-Erythrose 4-phosphate <=> 2-Dehydro-3-deoxy-D-arabino-heptonate 7-phosphate. Phosphoenolpyruvate + D-Erythrose 4-phosphate + H2O <=> 2-Dehydro-3-deoxy-D-arabino-heptonate 7-phosphate + Orthophosphate (R01826, EC 2.5.1.54). Catalysed by 3-deoxy-7-phosphoheptulonate synthase: CP969_11685.
Step 2: 2-Dehydro-3-deoxy-D-arabino-heptonate 7-phosphate <=> 3-Dehydroquinate. 2-Dehydro-3-deoxy-D-arabino-heptonate 7-phosphate <=> 3-Dehydroquinate + Orthophosphate (R03083, EC 4.2.3.4). Catalysed by 3-dehydroquinate synthase: CP969_08405.
Step 3: 3-Dehydroquinate <=> 3-Dehydroshikimate. 3-Dehydroquinate <=> 3-Dehydroshikimate + H2O (R03084, EC 4.2.1.10). Catalysed by 3-dehydroquinate dehydratase II: aroQ (CP969_10875).
Step 4: 3-Dehydroshikimate <=> Shikimate. Reaction R02413. No gene is listed for this step.
Step 5: Shikimate <=> Shikimate 3-phosphate. ATP + Shikimate <=> ADP + Shikimate 3-phosphate (R02412, EC 2.7.1.71). Catalysed by shikimate kinase: CP969_08410.
Step 6: Shikimate 3-phosphate <=> 5-O-(1-Carboxyvinyl)-3-phosphoshikimate. Phosphoenolpyruvate + Shikimate 3-phosphate <=> Orthophosphate + 5-O-(1-Carboxyvinyl)-3-phosphoshikimate (R03460, EC 2.5.1.19). Catalysed by 3-phosphoshikimate 1-carboxyvinyltransferase: aroA (CP969_25490).
Step 7: 5-O-(1-Carboxyvinyl)-3-phosphoshikimate <=> Chorismate. 5-O-(1-Carboxyvinyl)-3-phosphoshikimate <=> Chorismate + Orthophosphate (R01714, EC 4.2.3.5). Catalysed by chorismate synthase: aroC (CP969_08415).

## Reaction sequence 15
Step 1: Chorismate <=> Anthranilate. Chorismate + Ammonia <=> Anthranilate + Pyruvate + H2O (R00985, EC 4.1.3.27). Catalysed by anthranilate synthase component I: CP969_11305. Alternatively: Chorismate + L-Glutamine <=> Anthranilate + Pyruvate + L-Glutamate (R00986, EC 4.1.3.27). Catalysed by anthranilate synthase component I: CP969_11305.
Step 2: Anthranilate <=> N-(5-Phospho-D-ribosyl)anthranilate. N-(5-Phospho-D-ribosyl)anthranilate + Diphosphate <=> Anthranilate + 5-Phospho-alpha-D-ribose 1-diphosphate (R01073, EC 2.4.2.18). Catalysed by anthranilate phosphoribosyltransferase: trpD (CP969_11840).
Step 3: N-(5-Phospho-D-ribosyl)anthranilate <=> 1-(2-Carboxyphenylamino)-1-deoxy-D-ribulose 5-phosphate (R03509, EC 5.3.1.24). Catalysed by phosphoribosyl isomerase A: priA.
Step 4: 1-(2-Carboxyphenylamino)-1-deoxy-D-ribulose 5-phosphate <=> Indoleglycerol phosphate. 1-(2-Carboxyphenylamino)-1-deoxy-D-ribulose 5-phosphate <=> Indoleglycerol phosphate + CO2 + H2O (R03508, EC 4.1.1.48). Catalysed by indole-3-glycerol phosphate synthase: trpC (CP969_11285).
Step 5: Indoleglycerol phosphate <=> L-Tryptophan. L-Serine + Indoleglycerol phosphate <=> L-Tryptophan + D-Glyceraldehyde 3-phosphate + H2O (R02722, EC 4.2.1.20). Catalysed by tryptophan synthase alpha chain: CP969_11270; tryptophan synthase beta chain: trpB (CP969_11275); tryptophan synthase beta chain: CP969_03640.

## Reaction sequence 16 (genes listed for only part of it)
Step 1: GTP <=> 2,5-Diamino-6-(5-phospho-D-ribosylamino)pyrimidin-4(3H)-one. GTP + 4 H2O <=> Formate + 2,5-Diamino-6-(5-phospho-D-ribosylamino)pyrimidin-4(3H)-one + 2 Orthophosphate (R00425, EC 3.5.4.25). Catalysed by GTP cyclohydrolase II: ribA (CP969_31890); 3,4-dihydroxy 2-butanone 4-phosphate synthase / GTP cyclohydrolase II: ribA (CP969_31890), CP969_08180.
Step 2: 2,5-Diamino-6-(5-phospho-D-ribosylamino)pyrimidin-4(3H)-one <=> 5-Amino-6-(5'-phosphoribosylamino)uracil. Reaction R03459. No gene is listed for this step.
Step 3: 5-Amino-6-(5'-phosphoribosylamino)uracil <=> 5-Amino-6-(5'-phospho-D-ribitylamino)uracil. Reaction R03458. No gene is listed for this step.
Step 4: 5-Amino-6-(5'-phospho-D-ribitylamino)uracil <=> 5-Amino-6-(1-D-ribitylamino)uracil. Reaction R07280. No gene is listed for this step.
Step 5: New starting compound: D-Ribulose 5-phosphate <=> L-3,4-Dihydroxybutan-2-one 4-phosphate. D-Ribulose 5-phosphate <=> L-3,4-Dihydroxybutan-2-one 4-phosphate + Formate (R07281, EC 4.1.99.12). Catalysed by 3,4-dihydroxy 2-butanone 4-phosphate synthase / GTP cyclohydrolase II: ribA, CP969_08180.
Step 6: 5-Amino-6-(1-D-ribitylamino)uracil + L-3,4-Dihydroxybutan-2-one 4-phosphate <=> 6,7-Dimethyl-8-(D-ribityl)lumazine. 5-Amino-6-(1-D-ribitylamino)uracil + L-3,4-Dihydroxybutan-2-one 4-phosphate <=> 6,7-Dimethyl-8-(D-ribityl)lumazine + 2 H2O + Orthophosphate (R04457, EC 2.5.1.78). Catalysed by 6,7-dimethyl-8-ribityllumazine synthase: CP969_08175.
Step 7: 6,7-Dimethyl-8-(D-ribityl)lumazine <=> Riboflavin. 2 6,7-Dimethyl-8-(D-ribityl)lumazine <=> Riboflavin + 5-Amino-6-(1-D-ribitylamino)uracil (R00066, EC 2.5.1.9). Catalysed by riboflavin synthase: CP969_08190.
Step 8: Riboflavin <=> FMN. ATP + Riboflavin <=> ADP + FMN (R00549, EC 2.7.1.26). Catalysed by riboflavin kinase / FMN adenylyltransferase: CP969_27450.
Step 9: FMN <=> FAD. ATP + FMN <=> Diphosphate + FAD (R00161, EC 2.7.7.2). Catalysed by riboflavin kinase / FMN adenylyltransferase: CP969_27450.

## Reaction sequence 17 (genes listed for only part of it)
Step 1: Acetyl-CoA + Oxaloacetate <=> Citrate. Citrate + CoA <=> Acetyl-CoA + H2O + Oxaloacetate (R00351, EC 2.3.3.1). Catalysed by citrate synthase: CP969_14845, CP969_17740, CP969_28020, CP969_28025.
Step 2: Citrate <=> cis-Aconitate. Citrate <=> cis-Aconitate + H2O (R01325, EC 4.2.1.3). Catalysed by aconitate hydratase: acnA (CP969_28945).
Step 3: cis-Aconitate <=> Isocitrate. Isocitrate <=> cis-Aconitate + H2O (R01900, EC 4.2.1.3). Catalysed by aconitate hydratase: acnA.
Step 4: Isocitrate <=> Glyoxylate. Reaction R00479. No gene is listed for this step.
Step 5: Acetyl-CoA + Glyoxylate <=> (S)-Malate. (S)-Malate + CoA <=> Acetyl-CoA + H2O + Glyoxylate (R00472, EC 2.3.3.9). Catalysed by malate synthase: CP969_30465.
Step 6: (S)-Malate <=> Oxaloacetate. (S)-Malate + NAD+ <=> Oxaloacetate + NADH + H+ (R00342, EC 1.1.1.37). Catalysed by malate dehydrogenase: CP969_23785.

## Reaction sequence 18
Step 1: L-Valine <=> 3-Methyl-2-oxobutanoic acid. Reaction R01214 (CP969_08680, CP969_26705), as in step 5 of reaction sequence 1.
Step 2: 3-Methyl-2-oxobutanoic acid <=> 2-Dehydropantoate. 5,10-Methylenetetrahydrofolate + 3-Methyl-2-oxobutanoic acid + H2O <=> Tetrahydrofolate + 2-Dehydropantoate (R01226, EC 2.1.2.11). Catalysed by 3-methyl-2-oxobutanoate hydroxymethyltransferase: panB (CP969_12340).
Step 3: 2-Dehydropantoate <=> (R)-Pantoate. (R)-Pantoate + NADP+ <=> 2-Dehydropantoate + NADPH + H+ (R02472, EC 1.1.1.169). Catalysed by 2-dehydropantoate 2-reductase: CP969_31420.
Step 4: New starting compound: L-Aspartate <=> beta-Alanine. L-Aspartate <=> beta-Alanine + CO2 (R00489, EC 4.1.1.15). Catalysed by glutamate decarboxylase: CP969_21715.
Step 5: (R)-Pantoate + beta-Alanine <=> Pantothenate. ATP + (R)-Pantoate + beta-Alanine <=> AMP + Diphosphate + Pantothenate (R02473, EC 6.3.2.1). Catalysed by pantoate--beta-alanine ligase: CP969_21860.

## Reaction sequence 19 (genes listed for only part of it)
Step 1: D-Glucose 1-phosphate <=> ADP-glucose. Reaction R00948. No gene is listed for this step.
Step 2: ADP-glucose <=> Amylose. Reaction R02421. No gene is listed for this step.
Step 3: Amylose <=> Starch (R02110, EC 2.4.1.18). Catalysed by 1,4-alpha-glucan branching enzyme: glgB (CP969_05385), glgB (CP969_26300).
Step 4: Starch <=> Maltodextrin. Starch + n H2O <=> (n+1) Maltodextrin (R11261, EC 3.2.1.68). Catalysed by isoamylase: glgX (CP969_05355), glgX (CP969_26385), glgX (CP969_29440).
Step 5: Maltodextrin <=> 1-alpha-D-[(1->4)-alpha-D-Glucosyl](n-1)-alpha-D-glucopyranoside (R01824, EC 5.4.99.15). Catalysed by (1->4)-alpha-D-glucan 1-alpha-D-glucosylmutase: treY (CP969_29435).
Step 6: 1-alpha-D-[(1->4)-alpha-D-Glucosyl](n-1)-alpha-D-glucopyranoside <=> alpha,alpha-Trehalose. 1-alpha-D-[(1->4)-alpha-D-Glucosyl](n-1)-alpha-D-glucopyranoside + H2O <=> alpha,alpha-Trehalose + Maltodextrin (R11256, EC 3.2.1.141). Catalysed by maltooligosyltrehalose trehalohydrolase: treZ (CP969_29415).

## Reaction sequence 20
Step 1: Chorismate <=> Prephenate (R01715, EC 5.4.99.5). Catalysed by chorismate mutase: CP969_11190; chorismate mutase: CP969_01700, CP969_23600; chorismate mutase: aroH (CP969_09765).
Step 2: Prephenate <=> Phenylpyruvate. Prephenate <=> Phenylpyruvate + H2O + CO2 (R01373, EC 4.2.1.51). Catalysed by prephenate dehydratase: pheA (CP969_19545).

Name of this pathway: Biosynthesis of secondary metabolites - Streptomyces viridosporus
KEGG pathway svd01110
Class: Pathway map
